Reactions with no subsystem in Lawsonia intracellularis N343
Subsystem of Path2Models BMID000000142106, a genome-scale metabolic model of Lawsonia intracellularis N343. It holds 10 reactions and 10 genes.

1. 2-Acetolactate pyruvate-lyase (carboxylating), EC 2.2.1.6
   pyruvate + 2-Hydroxyethyl-ThPP ⇌ H(+) + 2-acetyllactate + Thiamine diphosphate  (intracellular)
   Genes: LAW_RS00585 [LAW_00105]

2. methanol:hydrogen-peroxide oxidoreductase, EC 1.11.1.21, 1.11.1.6, 1.11.1.7
   2 H2O + formaldehyde ⇌ methanol + hydrogen peroxide  (intracellular)
   Genes: katE [LAW_00872]

3. R07462, EC 2.7.7.73
   C15814 ⇌ C15815  (intracellular)
   Genes: thiF [LAW_00521]

4. R07465
   2-iminoacetate + C15815 + L-tyrosine zwitterion ⇌ 4-methyl-5-(2-phosphonatooxyethyl)thiazole(2-)  (intracellular)
   Genes: LAW_RS02760 [LAW_00519]

5. R07464
   4-methyl-5-(2-phosphonatooxyethyl)thiazole(2-) ⇌ C15815 + 1-deoxy-D-xylulose 5-phosphate(2-) + L-tyrosine zwitterion  (intracellular)
   Genes: LAW_RS02760 [LAW_00519] or thiH [LAW_00520]

6. 2-Oxoglutarate dehydrogenase complex, EC 1.2.1.52, 1.2.4.2, 1.8.1.4, 2.3.1.61
   CoA + 2-oxoglutarate + NAD(+) ⇌ NADH(2-) + CO(2) + succinyl-CoA(5-)  (intracellular)
   Genes: LAW_RS04305 [LAW_00817] or LAW_RS04310 [LAW_00818] or LAW_RS04315 [LAW_00819] or LAW_RS04320 [LAW_00820]

7. 2-oxoglutarate:[dihydrolipoyllysine-residue succinyltransferase]-lipoyllysine 2-oxidoreductase (decarboxylating, acceptor-succinylating), EC 1.2.4.2
   2 H(+) + 2-oxoglutarate + Enzyme N6-(lipoyl)lysine ⇌ CO(2) + [Dihydrolipoyllysine-residue succinyltransferase] S-succinyldihydrolipoyllysine  (intracellular)
   Genes: LAW_RS04305 [LAW_00817] or LAW_RS04310 [LAW_00818] or LAW_RS04315 [LAW_00819] or LAW_RS04320 [LAW_00820]

8. BIOMASS_REACTION
   glycine + L-tyrosine zwitterion + L-aspartate(1-) + L-lysinium(1+) + L-threonine zwitterion + L-isoleucine zwitterion + L-leucine zwitterion + L-valine zwitterion + L-argininium(1+) + L-asparagine zwitterion + glutamate(1-) + L-glutamine zwitterion + L-proline + L-histidine zwitterion + L-alanine zwitterion + L-serine + L-cysteine zwitterion + L-methionine zwitterion + L-phenylalanine + L-tryptophan zwitterion + AMP + GMP(3-) + CMP + UMP(2-) + dAMP + dGMP(2-) + dCMP(2-) + dTMP + glycogen + ATP → ADP + phosphate + biomass  (biomass)

9. Acetyl-CoA:carbon-dioxide ligase (ADP-forming), EC 6.4.1.2
   acetyl-CoA(4-) + Carboxybiotin-carboxyl-carrier protein ⇌ malonyl-CoA(5-) + Holo-[carboxylase]  (intracellular)
   Genes: LAW_RS02680 [LAW_00503]

10. biotin-carboxyl-carrier-protein:carbon-dioxide ligase (ADP-forming), EC 6.3.4.14
   ATP + bicarbonate + Holo-[carboxylase] ⇌ Carboxybiotin-carboxyl-carrier protein + ADP + phosphate  (intracellular)
   Genes: LAW_RS02680 [LAW_00503]

Genes: LAW_RS02680, LAW_RS00585, katE, LAW_RS02760, thiH, thiF, LAW_RS04305, LAW_RS04310, LAW_RS04315, LAW_RS04320